Tryptophan metabolism in Escherichia coli 2726800
Subsystem of AGORA2 Escherichia coli 2726800, a genome-scale metabolic model of Escherichia coli 2726800, version 2.01. It holds 18 reactions and 28 genes.

- 5-hydroxy-L-tryptophan + proton → Carbon dioxide + Serotonin in the cytosol. 5-Hydroxy-L-Tryptophan Decarboxy-Lyase (EC 4.1.1.28), encoded by WP_001005579.1 or EC2726800_RS24135. MetaNetX MNXR95078.
- 5-hydroxykynurenine + proton → 5-Hydroxykynurenamine + Carbon dioxide in the cytosol. 5-Hydroxykynurenamine Decarboxy-Lyase (EC 4.1.1.28), encoded by WP_001005579.1 or EC2726800_RS24135. MetaNetX MNXR279.
- 2 Acetyl-CoA ⇌ Acetoacetyl-CoA + Coenzyme A in the cytosol. Acetyl Coenzyme A C-Acetyltransferase (EC 2.3.1.9), encoded by (EC2726800_RS14985 or WP_000438743.1 or EC2726800_RS23505 or WP_001507697.1 or EC2726800_RS14150) or (EC2726800_RS14985 or EC2726800_RS23505 or WP_000656029.1 or EC2726800_RS14150 or WP_000786521.1 or EC2726800_RS18030). Rhea 21039; KEGG R00238; MetaNetX MNXR95194.
- chorismate + L-glutamine → anthranilate + L-glutamate + proton + Pyruvate in the cytosol. anthranilate synthase (EC 4.1.3.27), encoded by 1116122.3.1677_2_5.peg or 1116122.3.1678_1.peg. MetaNetX MNXR32743.
- anthranilate + 5-Phospho-alpha-D-ribose 1-diphosphate → Diphosphate + N-(5-Phospho-D-ribosyl)anthranilate in the cytosol. anthranilate phosphoribosyltransferase (EC 2.4.2.18), encoded by 1116122.3.1677_2_5.peg. MetaNetX MNXR68365.
- N-(5-Phospho-D-ribosyl)anthranilate ⇌ 1-(2-Carboxyphenylamino)-1-deoxy-D-ribulose 5-phosphate in the cytosol. phosphoribosylanthranilate isomerase (EC 5.3.1.24), encoded by 1116122.3.1676_9_6.peg. MetaNetX MNXR4422.
- 1-(2-Carboxyphenylamino)-1-deoxy-D-ribulose 5-phosphate + proton → C-(3-Indolyl)-glycerol 3-phosphate + Carbon dioxide + Water in the cytosol. indole-3-glycerol-phosphate synthase (EC 4.1.1.48), encoded by 1116122.3.1676_9_6.peg. MetaNetX MNXR3091.
- C-(3-Indolyl)-glycerol 3-phosphate + L-serine → Glyceraldehyde 3-phosphate + Water + L-tryptophan in the cytosol. tryptophan synthase (indoleglycerol phosphate) (EC 4.2.1.20), encoded by 1116122.3.1674_10.peg or 1116122.3.1675_11.peg. MetaNetX MNXR7565.
- C-(3-Indolyl)-glycerol 3-phosphate ⇌ Glyceraldehyde 3-phosphate + Indole in the cytosol. (1S,2R)-1-C-(indol-3-yl)glycerol 3-phosphate (EC 4.2.1.20), encoded by (EC2726800_RS08355 and EC2726800_RS08350) or EC2726800_RS02845. MetaNetX MNXR9546.
- Indole + L-serine → Water + L-tryptophan in the cytosol. tryptophan synthase (indole) (EC 4.2.1.122, 4.2.1.20), encoded by (EC2726800_RS08350 and EC2726800_RS08355) or EC2726800_RS02845.
- proton + L-tryptophan → Carbon dioxide + Tryptamine in the cytosol. L-Tryptophan Decarboxy-Lyase (EC 4.1.1.28), encoded by EC2726800_RS24135 or WP_001005579.1. Rhea 30342; KEGG R00685; MetaNetX MNXR101250.
- O2 + L-tryptophan → Carbon dioxide + Water + Indole-3-acetamide in the cytosol. Tryptophan 2-monooxygenase (EC 1.13.12.3), no gene assigned. MetaNetX MNXR7538.
- Water + L-tryptophan → Indole + Ammonium + Pyruvate in the cytosol. Tryptophanase (L-tryptophan) irreversible, no gene assigned.
- chorismate + Ammonium → anthranilate + Water + proton + Pyruvate in the cytosol. anthranilate synthase 2 (EC 4.1.3.27), encoded by (EC2726800_RS08365 and EC2726800_RS08370) or (EC2726800_RS02665 or WP_000052205.1). MetaNetX MNXR81688.
- 5-(beta-Formylethyl)-4,6-dihydroxypicolinate + Water + Nicotinamide adenine dinucleotide phosphate ⇌ 5-(beta-Carboxyethyl)-4,6-dihydroxypicolinate + 2 proton + Nicotinamide adenine dinucleotide phosphate - reduced in the cytosol. 5-(2-Formylethyl)-4,6-dihydroxypicolinate: NADP+ Oxidoreductase, encoded by EC2726800_RS21130 or WP_001289162.1 or WP_001508008.1.
- 5-(beta-Formylethyl)-4,6-dihydroxypicolinate + Water + Nicotinamide adenine dinucleotide ⇌ 5-(beta-Carboxyethyl)-4,6-dihydroxypicolinate + 2 proton + Nicotinamide adenine dinucleotide - reduced in the cytosol. 5-(2-Formylethyl)-4,6-dihydroxypicolinate: NAD+ Oxidoreductase, encoded by WP_001508008.1 or WP_001289162.1 or EC2726800_RS21130.
- 2 3-hydroxyanthranilate + 4 O2 → Cinnavalininate + 2 Hydrogen peroxide + 4 proton + 2 superoxide in the cytosol. Catalase (EC 1.11.1.6), encoded by EC2726800_RS24065 or EC2726800_RS11590. KEGG R02670.
- cis,cis-2-amino-3-(3-oxoprop-1-enyl)but-2-enedioate + proton → 2-aminomuconate 6-semialdehyde(1-) + Carbon dioxide in the cytosol. Picolinic Acid Decarboxylase (EC 4.1.1.45), encoded by WP_001298201.1. Rhea 16560; KEGG R04323; MetaNetX MNXR102410.

Genes: WP_001005579.1, EC2726800_RS24135, EC2726800_RS14985, WP_000438743.1, EC2726800_RS23505, WP_001507697.1, EC2726800_RS14150, WP_000656029.1, WP_000786521.1, EC2726800_RS18030, 1116122.3.1677_2_5.peg, 1116122.3.1678_1.peg, EC2726800_RS08365, EC2726800_RS08370, EC2726800_RS02665, WP_000052205.1, EC2726800_RS21130, WP_001289162.1, WP_001508008.1, EC2726800_RS24065, EC2726800_RS11590, 1116122.3.1676_9_6.peg, WP_001298201.1, 1116122.3.1674_10.peg, 1116122.3.1675_11.peg, EC2726800_RS08350, EC2726800_RS08355, EC2726800_RS02845